AGORA2 Escherichia coli E101: Miscellaneous
Organism: Escherichia coli E101
15 reactions and 33 genes.

1. ADP:alpha-D-aldose-1-phosphate adenylyltransferase (AAPAT)
   ADP + beta-L-Aldose 1-phosphate <-> ADP-aldose + hydrogenphosphate  (cytosol)
   Genes: WP_001090373.1

2. Amide hydrolase (AMDH)
   Amide + Water <-> R total + Ammonium  (cytosol)
   Genes: WP_001362444.1 or ESOG_RS08355

3. cyclic 2,3-diphosphoglycerate synthase (CSDPGS)
   2,3-bisphosphonato-D-glycerate(5-) + ATP + proton <-> ADP + Cyclic 2,3-bisphospho-D-glycerate + hydrogenphosphate  (cytosol)
   Genes: ESOG_RS06055 or WP_001219242.1

4. D-Glyceraldehyde 3-phosphate phosphatase (GLYALDPP)
   L-arginine + Glyceraldehyde 3-phosphate <-> proton + L-N2-(2-Carboxyethyl)arginine + hydrogenphosphate  (cytosol)
   Genes: WP_000357259.1 or ESOG_RS18340

5. Carboxylic Acid Dissociation (H2CO3D), EC 4.2.1.1
   Carbon dioxide + Water <-> proton + Bicarbonate  (cytosol)
   Genes: ESOG_RS13645 or WP_000658652.1 or WP_000651599.1 or ESOG_RS09635

6. Peptidylproline Cis-Trans-Isomerase (HMR_9492), EC 5.2.1.8
   Peptidylproline-(Omega=0) <-> Peptidylproline-(Omega=180)  (cytosol)
   Genes: WP_000861334.1 or WP_000969403.1

7. Aminoacyl-tRNA Aminoacylhydrolase (HMR_9522), EC 3.1.1.29
   N-Substituted-Aminoacyl-tRNA + Water -> N-Substituted-Amino-Acid + tRNA  (cytosol)
   Genes: ESOG_RS04755

8. S-Adenosyl-L-Methionine:2- (3-Carboxy-3-Aminopropyl)-L-Histidine Methyltransferase (HMR_9549), EC 2.1.1.98
   Peptide-2-[3-Carboxy-3-(Methylammonio)Propyl]-L-Histidine + S-Adenosyl-L-homocysteine + proton <-> Peptide-2-(3-Carboxy-3-Aminopropyl)-L-Histidine + S-Adenosyl-L-methionine  (cytosol)
   Genes: ESOG_RS19420 or WP_000068706.1 or WP_000838079.1

9. alcohol:NAD+ oxidoreductase (OHNADOR)
   2-Hydroxymethylnaphthalene + Nicotinamide adenine dinucleotide <-> 2-Naphthaldehyde + proton + Nicotinamide adenine dinucleotide - reduced  (cytosol)
   Genes: WP_001362455.1 or WP_001362053.1 or ESOG_RS23220 or ESOG_RS20510 or WP_000737325.1 or ESOG_RS10950 or ESOG_RS04515 or ESOG_RS05400 or WP_001058802.1

10. alcohol:NAD+ oxidoreductase (OHOR)
   1-Hydroxymethylnaphthalene + Nicotinamide adenine dinucleotide <-> 1-Naphthaldehyde + proton + Nicotinamide adenine dinucleotide - reduced  (cytosol)
   Genes: ESOG_RS05400 or WP_001058802.1 or WP_000737325.1 or ESOG_RS04515 or ESOG_RS10950 or WP_001362053.1 or ESOG_RS23220 or ESOG_RS20510 or WP_001362455.1

11. NAD+:peptide-diphthamide N-(ADP-D-ribosyl)transferase (PDT)
   Nicotinamide adenine dinucleotide + Peptide diphthamide <-> proton + Nicotinamide + Peptide N-(ADP-D-ribosyl)diphthamide  (cytosol)
   Genes: ESOG_RS23755 or WP_000477806.1

12. primary_alcohol:NAD+ oxidoreductase (POHNADOR)
   Primary alcohol + Nicotinamide adenine dinucleotide <-> Aldehyde + proton + Nicotinamide adenine dinucleotide - reduced  (cytosol)
   Genes: WP_001362455.1 or ESOG_RS20510 or ESOG_RS23220 or WP_001362053.1 or ESOG_RS10950 or ESOG_RS04515 or WP_000737325.1 or ESOG_RS05400 or WP_001058802.1

13. [Acetyl-CoA carboxylase] phosphate phosphohydrolase (PPH)
   [Acetyl-CoA carboxylase] phosphate + Water <-> [Acetyl-CoA carboxylase] + proton + hydrogenphosphate  (cytosol)
   Genes: WP_000482901.1 or WP_000057871.1

14. Peroxidase (Multiple Substrates) (PRDX), EC 1.11.1.21, 1.11.1.6, 1.11.1.7
   Hydrogen peroxide + methanol -> formaldehyde + 2 Water  (cytosol)
   Genes: (ESOG_RS08425 or ESOG_RS21630) or (WP_001199149.1 or ESOG_RS08425)

15. Secondary_alcohol:NAD+ oxidoreductase (SOHOR)
   Secondary alcohol + Nicotinamide adenine dinucleotide <-> proton + Ketone + Nicotinamide adenine dinucleotide - reduced  (cytosol)
   Genes: ESOG_RS05400 or WP_001058802.1 or WP_000737325.1 or ESOG_RS10950 or ESOG_RS04515 or ESOG_RS23220 or WP_001362053.1 or ESOG_RS20510 or WP_001362455.1

Genes: WP_001090373.1, WP_001362444.1, ESOG_RS08355, ESOG_RS06055, WP_001219242.1, WP_000357259.1, ESOG_RS18340, ESOG_RS13645, WP_000658652.1, WP_000651599.1, ESOG_RS09635, WP_000861334.1, WP_000969403.1, ESOG_RS04755, ESOG_RS19420, WP_000068706.1, WP_000838079.1, WP_001362455.1, WP_001362053.1, ESOG_RS23220, ESOG_RS20510, WP_000737325.1, ESOG_RS10950, ESOG_RS04515, ESOG_RS05400, WP_001058802.1, ESOG_RS23755, WP_000477806.1, WP_000482901.1, WP_000057871.1, ESOG_RS08425, ESOG_RS21630, WP_001199149.1